Terpenoid backbone biosynthesis in Caldisphaera lagunensis (strain DSM 15908 / JCM 11604 / IC-154)
Subsystem of Path2Models BMID000000142133, a genome-scale metabolic model of Caldisphaera lagunensis (strain DSM 15908 / JCM 11604 / IC-154). It holds 10 reactions and 12 genes.
The model assigns no subsystems; reactions are grouped by the KEGG pathway of their KEGG reaction, so a group may be only a fragment of its pathway. Arrows are two-way because the pipeline did not curate directions.

- H(+) + CoA + (3S)-3-hydroxy-3-methylglutaryl-CoA(5-) <-> acetoacetyl-CoA(4-) + H2O + acetyl-CoA(4-) in the intracellular. acetyl-CoA:acetoacetyl-CoA C-acetyltransferase (thioester-hydrolysing, carboxymethyl-forming) (EC 2.3.3.10, 4.1.3.5), encoded by CALAG_RS02445.
- CoA + acetoacetyl-CoA(4-) <-> 2 acetyl-CoA(4-) in the intracellular. Acetyl-CoA:acetyl-CoA C-acetyltransferase (EC 2.3.1.16, 2.3.1.9), encoded by CALAG_RS00615 or CALAG_RS00620 or CALAG_RS02440 or CALAG_RS05055 or CALAG_RS06135 or CALAG_RS07460.
- H(+) + (R)-5-phosphonatomevalonate(3-) + ADP <-> ATP + (R)-mevalonate in the intracellular. ATP:(R)-mevalonate 5-phosphotransferase (EC 2.7.1.36), encoded by mvk.
- 2 H(+) + (3S)-3-hydroxy-3-methylglutaryl-CoA(5-) + 2 NADPH <-> CoA + (R)-mevalonate + 2 NADP(+) in the intracellular. (R)-Mevalonate:NADP+ oxidoreductase (CoA acylating) (EC 1.1.1.34), encoded by hmgA.
- 2 H(+) + 2 NADH(2-) + (3S)-3-hydroxy-3-methylglutaryl-CoA(5-) <-> CoA + (R)-mevalonate + 2 NAD(+) in the intracellular. (R)-Mevalonate:NAD+ oxidoreductase (CoA-acetylating) (EC 1.1.1.88), encoded by hmgA.
- Dimethylallyl diphosphate <-> Isopentenyl diphosphate in the intracellular. Isopentenyl-diphosphate delta3-delta2-isomerase (EC 5.3.3.2), encoded by fni.
- Dimethylallyl diphosphate + Isopentenyl diphosphate <-> Geranyl diphosphate + diphosphate(3-) in the intracellular. GPPSYN-RXN (EC 2.5.1.1, 2.5.1.10, 2.5.1.29), encoded by CALAG_RS01355.
- Geranyl diphosphate + Isopentenyl diphosphate <-> diphosphate(3-) + Farnesyl diphosphate in the intracellular. Geranyl-diphosphate:isopentenyl-diphosphate geranyltrans-transferase (EC 2.5.1.1, 2.5.1.10, 2.5.1.29), encoded by CALAG_RS01355.
- Farnesyl diphosphate + Isopentenyl diphosphate <-> diphosphate(3-) + Geranylgeranyl diphosphate in the intracellular. trans,trans-Farnesyl-diphosphate:isopentenyl-diphosphate farnesyltranstransferase (EC 2.5.1.29), encoded by CALAG_RS01355.
- H(+) + Geranylgeranyl diphosphate + 7 Isopentenyl diphosphate <-> 7 diphosphate(3-) + tritrans,heptacis-undecaprenyl diphosphate in the intracellular. geranylgeranyl-diphosphate:isopentenyl-diphosphate cistransferase (adding 7 isopentenyl units) (EC 2.5.1.89), encoded by uppS.

Genes: CALAG_RS00615, CALAG_RS00620, CALAG_RS02440, CALAG_RS05055, CALAG_RS06135, CALAG_RS07460, CALAG_RS02445, mvk, hmgA, fni, CALAG_RS01355, uppS